Cardiolipin Biosynthesis CL(a-15:0/i-16:0/i-17:0/21:0) (SMP0514283)

Organism: Mus musculus
Category: Metabolite Pathway / Metabolic

Reactions among these elements:
1. Dihydroxyacetone phosphate + NADH => Glycerol 3-phosphate + NAD; catalyst: Glycerol-3-phosphate dehydrogenase [NAD(+)], cytoplasmic (Gpd1)

Proteins:
Glycerol-3-phosphate dehydrogenase [NAD(+)], cytoplasmic (Gpd1, P13707); Glycerol-3-phosphate dehydrogenase [NAD(+)], cytoplasmic (Gpd1, Q5DTS5); 1-Acyl-sn-glycerol-3-phosphate acyltransferase epsilon (Agpat5, Q9D1E8); 1-acyl-sn-glycerol-3-phosphate acyltransferase epsilon (Agpat5, Q8CGN6); Phosphatidate cytidylyltransferase 2 (Cds2, Q99L43); Phosphatidate cytidylyltransferase 2 (Cds2, Q6NSU1); CDP-diacylglycerol--glycerol-3-phosphate 3-phosphatidyltransferase, mitochondrial (Pgs1, Q8BHF7); CDP-diacylglycerol--glycerol-3-phosphate 3-phosphatidyltransferase, mitochondrial (Pgs1, Q8R4R7); Phosphatidylglycerophosphatase and protein-tyrosine phosphatase 1 (Ptpmt1, Q66GT5); Phosphatidylglycerophosphatase and protein-tyrosine phosphatase 1 (Ptpmt1, Q9D622); Glycerol-3-phosphate acyltransferase; Cardiolipin synthase

Genes in the diagram:
Gpam, Crls1

Metabolites:
Anteisopentadecanoyl-CoA; CDP-DG(a-15:0/i-16:0); Coenzyme A; Cytidine monophosphate; Cytidine triphosphate; Dihydroxyacetone phosphate; Glycerol 3-phosphate; Hydrogen Ion; Isohexadecanoyl-CoA; NAD; NADH; PG(16:0/16:0); Phosphate; Pyrophosphate; Water

Summary:
Cardiolipin (CL) is an important component of the inner mitochondrial membrane where it constitutes about 20% of the total lipid composition. It is essential for the optimal function of numerous enzymes that are involved in mitochondrial energy metabolism (Wikipedia). Cardiolipin biosynthesis occurs mainly in the mitochondria, but there also exists an alternative synthesis route for CDP-diacylglycerol that takes place in the endoplasmic reticulum. This second route may supplement this pathway. All membrane-localized enzymes are coloured dark green in the image. First, dihydroxyacetone phosphate (or glycerone phosphate) from glycolysis is used by the cytosolic enzyme glycerol-3-phosphate dehydrogenase [NAD(+)] to synthesize sn-glycerol 3-phosphate. Second, the mitochondrial outer membrane enzyme glycerol-3-phosphate acyltransferase esterifies an acyl-group to the sn-1 position of sn-glycerol 3-phosphate to form 1-acyl-sn-glycerol 3-phosphate (lysophosphatidic acid or LPA). Third, the enzyme 1-acyl-sn-glycerol-3-phosphate acyltransferase converts LPA into phosphatidic acid (PA or 1,2-diacyl-sn-glycerol 3-phosphate) by esterifying an acyl-group to the sn-2 position of the glycerol backbone. PA is then transferred to the inner mitochondrial membrane to continue cardiolipin synthesis. Fourth, magnesium-dependent phosphatidate cytidylyltransferase catalyzes the conversion of PA into CDP-diacylglycerol. Fifth, CDP-diacylglycerol--glycerol-3-phosphate 3-phosphatidyltransferase synthesizes phosphatidylglycerophosphate (PGP). Sixth, phosphatidylglycerophosphatase and protein-tyrosine phosphatase dephosphorylates PGP to form phosphatidylglycerol (PG). Last, cardiolipin synthase catalyzes the synthesis of cardiolipin by transferring a phosphatidyl group from a second CDP-diacylglycerol to PG. It requires a divalent metal cation cofactor.

References:
PMID 3027100, PMID 3755721, PMID 3015943, PMID 1721057, PMID 16682971, PMID 16141072